EMBL GEMs Kocuria rhizophila DC2201 DC2201 NBRC 103217: Valine, leucine, and isoleucine metabolism
Organism: Kocuria rhizophila DC2201 DC2201 NBRC 103217
18 reactions and 14 genes.
The model file names no subsystems; reactions are grouped by the subsystem or pathway that their identifiers have in BiGG, VMH, KEGG or MetaCyc, so a group may be only a fragment of its pathway.

1. 3-hydroxyisobutyryl-CoA hydrolase (3HBCOAHL), EC 3.1.2.4
   H2O + (S)-3-Hydroxyisobutyryl-CoA => CoA + H+ + 3-Hydroxy-2-methylpropanoate  (cytosol)

2. 3-hydroxyisobutyrate dehydrogenase (HIBDkt), EC 1.1.1.35
   NAD+ + 3-Hydroxy-2-methylpropanoate => H+ + NADH + (S)-Methylmalonate semialdehyde  (cytosol)
   Genes: WP_012398721.1

3. Acetolactate synthase (ACLS), EC 2.2.1.6
   H+ + 2 Pyruvate => (S)-2-Acetolactate + CO2  (cytosol)
   Genes: WP_012397093.1 or (WP_012398089.1 and WP_012398090.1)

4. Ketol-acid reductoisomerase (2,3-dihydroxy-3-methylbutanoate) (KARA1), EC 1.1.1.86
   (R)-2,3-Dihydroxy-3-methylbutanoate + NADP+ <=> (S)-2-Acetolactate + H+ + NADPH  (cytosol)
   Genes: WP_012398091.1

5. Acyl CoA dehydrogenase  isobutyryl CoA (ACOADH2), EC 1.3.99.2
   O2 + 2 Isobutyryl-CoA => 2 H2O + 2 2-Methylprop-2-enoyl-CoA  (cytosol)
   Genes: WP_012398464.1 or WP_041297776.1

6. Dihydroxy-acid dehydratase (2,3-dihydroxy-3-methylbutanoate) (DHAD1), EC 4.2.1.9
   (R)-2,3-Dihydroxy-3-methylbutanoate => 3-Methyl-2-oxobutanoate + H2O  (cytosol)
   Genes: WP_012397330.1

7. 2-isopropylmalate synthase (IPPS), EC 2.3.3.13
   3-Methyl-2-oxobutanoate + Acetyl-CoA + H2O => 3-Carboxy-3-hydroxy-4-methylpentanoate + CoA + H+  (cytosol)
   Genes: WP_012398361.1

8. 2-isopropylmalate hydratase (IPPMIb), EC 4.2.1.33
   2-Isopropylmaleate + H2O <=> 3-Carboxy-3-hydroxy-4-methylpentanoate  (cytosol)
   Genes: WP_012398100.1 and WP_012398101.1

9. Valine transaminase (VALTA), EC 2.6.1.6
   2-Oxoglutarate + L-Valine <=> 3-Methyl-2-oxobutanoate + L-Glutamate  (cytosol)
   Genes: WP_012398094.1

10. Isoleucine transaminase (ILETA), EC 2.6.1.42
   2-Oxoglutarate + L-Isoleucine <=> (S)-3-Methyl-2-oxopentanoate + L-Glutamate  (cytosol)
   Genes: WP_012398094.1

11. Leucine transaminase (LEUTA), EC 2.6.1.67
   2-Oxoglutarate + L-Leucine <=> 4-Methyl-2-oxopentanoate + L-Glutamate  (cytosol)
   Genes: WP_012398094.1

12. 3-isopropylmalate dehydrogenase (IPMD), EC 1.1.1.85
   3-Carboxy-2-hydroxy-4-methylpentanoate + NAD+ => 3-Carboxy-4-methyl-2-oxopentanoate + H+ + NADH  (cytosol)
   Genes: WP_012398093.1

13. 2-Oxo-4-methyl-3-carboxypentanoate decarboxylation (OMCDC), EC 1.1.1.85
   3-Carboxy-4-methyl-2-oxopentanoate + H+ => 4-Methyl-2-oxopentanoate + CO2  (cytosol)
   Genes: none (spontaneous)

14. 3-isopropylmalate dehydratase (IPPMIa), EC 4.2.1.33
   3-Carboxy-2-hydroxy-4-methylpentanoate <=> 2-Isopropylmaleate + H2O  (cytosol)
   Genes: WP_012398100.1 and WP_012398101.1

15. L-threonine deaminase (THRD_L), EC 4.3.1.19
   L-Threonine => 2-Oxobutanoate + Ammonium  (cytosol)
   Genes: WP_012398841.1

16. 2-aceto-2-hydroxybutanoate synthase (ACHBS), EC 2.2.1.6
   2-Oxobutanoate + H+ + Pyruvate => (S)-2-Aceto-2-hydroxybutanoate + CO2  (cytosol)

17. Ketol-acid reductoisomerase (2-Acetolactate) (KARA2), EC 1.1.1.86
   (S)-2-Aceto-2-hydroxybutanoate + H+ + NADPH <=> (R)-2,3-Dihydroxy-3-methylpentanoate + NADP+  (cytosol)
   Genes: WP_012398091.1

18. Dihydroxy-acid dehydratase (2,3-dihydroxy-3-methylpentanoate) (DHAD2), EC 4.2.1.9
   (R)-2,3-Dihydroxy-3-methylpentanoate => (S)-3-Methyl-2-oxopentanoate + H2O  (cytosol)
   Genes: WP_012397330.1